1267754.3 (emmamglass/PATHGENN): Reactions with no subsystem
Organism: Corynebacterium urealyticum DSM 7111
88 reactions and 78 genes.
The model names genes by KEGG entries, such as alus:STSP2_00020. These are probably homologs, not this organism's own genes.

- Adenylylselenate + ATP <-> 3'-Phosphoadenylylselenate + ADP + H+ in the cytosol. ATP:adenylylsulfate 3'-phosphotransferase (EC 2.7.1.25), encoded by alus:STSP2_00020 or bbt:BBta_6984 or rpc:RPC_4017 or bra:BRADO1063 or gak:X907_0578 or xau:Xaut_1400.
- 2 GTP <-> cdiGMP + 2 PPi + 2 H+ in the cytosol. Pled (EC 2.7.7.65), encoded by kst:KSMBR1_1896 or mrm:A7982_09144 or pcay:FRD00_14370 or pcay:FRD00_28285 or metm:MSMTP_1866 or glo:Glov_3614 or masw:AM586_19380.
- Plastoquinol-9 + 2 Oxidized plastocyanin <-> Plastoquinone A + 2 Reduced plastocyanin + 2 H+ in the cytosol. Plastoquinol:oxidized-plastocyanin oxidoreductase (EC 1.10.9.1), encoded by bfa:Bfae_09350 or nsr:NS506_02730.
- Plastoquinol-1 + 2 Oxidized plastocyanin <-> Plastoquinone-1 + 2 H+ + 2 Reduced plastocyanin in the cytosol. Plastoquinol:oxidized-plastocyanin oxidoreductase (EC 1.10.9.1), encoded by bfa:Bfae_09350 or nsr:NS506_02730.
- Acetyl-CoA + Carnitine <-> O-Acetylcarnitine + CoA in the cytosol. Carnitine O-Acetyltransferase (EC 2.3.1.7), encoded by cua:CU7111_1708.
- kdo2-lipid a + Undecaprenyl phosphate alpha-L-Ara4N <-> alpha-Kdo-(2->4)-alpha-Kdo-(2->6)-[4-P-L-Ara4N]-lipid A + (2Z,6Z,10Z,14Z,18Z,22Z,26Z,30Z,34E,38E)-3,7,11,15,19,23,27,31,35,39,43-undecamethyltetratetraconta-2,6,10,14,18,22,26,30,34,38,42-undecaen-1-yl phosphate in the cytosol. 4-amino-4-deoxy-alpha-L-arabinopyranosyl ditrans,octacis-undecaprenyl phosphate:KDO2-lipid A 4-amino-4-deoxy-alpha-L-arabinopyranosyltransferase (EC 2.4.2.43), encoded by mmob:F6R98_17815.
- Lipid IV(A) + Undecaprenyl phosphate alpha-L-Ara4N <-> Lipid IIA + (2Z,6Z,10Z,14Z,18Z,22Z,26Z,30Z,34E,38E)-3,7,11,15,19,23,27,31,35,39,43-undecamethyltetratetraconta-2,6,10,14,18,22,26,30,34,38,42-undecaen-1-yl phosphate in the cytosol. Undecaprenyl Phosphate-Alpha-L-Ara4N Transferase (EC 2.4.2.43), encoded by mmob:F6R98_17815.
- kdo2-lipid iva + Undecaprenyl phosphate alpha-L-Ara4N <-> 4'-alpha-L-Ara4N-alpha-KDO-(2->4)-alpha-KDO-(2->6)-lipid IVA + (2Z,6Z,10Z,14Z,18Z,22Z,26Z,30Z,34E,38E)-3,7,11,15,19,23,27,31,35,39,43-undecamethyltetratetraconta-2,6,10,14,18,22,26,30,34,38,42-undecaen-1-yl phosphate in the cytosol. Undecaprenyl Phosphate-Alpha-L-Ara4N Transferase (EC 2.4.2.43), encoded by mmob:F6R98_17815.
- Citrate <-> Isocitrate in the cytosol. Aconitate Hydratase, Glyoxysome (EC 4.2.1.3), encoded by cua:CU7111_1003.
- tRNA uridine + C15812 + ATP <-> tRNA containing s2U + C15811 + PPi + AMP in the cytosol. [enzyme]-S-sulfanylcysteine:tRNA-uridine sulfurtransferase(ATP-hydrolysing) (EC 2.8.1.4), encoded by cua:CU7111_0716.
- 14 Farnesylfarnesylgeraniol + 37 1-4-Dihydroxy-2-naphthoate <-> 27 CO2 + 14 PPi + 135 H+ + 47 2dmmq7 in the cytosol. R05617_c, encoded by cua:CU7111_0250.
- H2S2O3 + O-Acetyl-L-serine + trdrd <-> Sulfite + Acetate + H+ + L-Cysteine + trdox in the cytosol. O3-Acetyl-L-serine acetate-lyase (adding hydrogen sulfide) (EC 2.5.1.47, 2.5.1.49), encoded by cua:CU7111_1535 or cua:CU7111_0416.
- 0.5 L-Alanine + 0.25 L-Arginine + 0.5 L-Asparagine + 0.5 L-Aspartate + 0.05 L-Cysteine + 0.25 L-Glutamine + 0.5 L-Glutamate + 0.5 Glycine + 0.05 L-Histidine + 0.5 L-Isoleucine + 0.5 L-Leucine + 0.5 L-Lysine + 0.25 L-Methionine + 0.5 L-Phenylalanine + 0.25 L-Proline + 0.5 L-Serine + 0.5 L-Threonine + 0.05 L-Tryptophan + 0.25 L-Tyrosine + 0.5 L-Valine + H2O + 20 ATP -> Protein biosynthesis + 20 ADP + 20 Phosphate in the cytosol. Protein biosynthesis, no gene assigned.
- 0.4 Protein biosynthesis + 0.15 RNA transcription + 0.05 DNA replication + 0.05 Lipid + 0.2 Cell Wall polymer + 0.2 Cofactor Pool + 20 H2O + 20 ATP -> Biomass + 20 ADP + 20 Phosphate in the cytosol. Biomass Reaction, no gene assigned.
- ATP + L-Tyrosine + L-Cysteine + 1-deoxy-D-xylulose5-phosphate -> 4-Hydroxy-benzylalcohol + H2O + CO2 + PPi + AMP + L-Alanine + 2 H+ + 4-Methyl-5--2-phosphoethyl-thiazole in the cytosol. thiazole phosphate synthesis, no gene assigned.
- N-Acetylmuramoyl-Ala + H2O <-> N-Acetyl-D-muramoate + L-Alanine in the cytosol. N-Acetylmuramoyl-Ala amidohydrolase (EC 3.5.1.28), encoded by roc:HF520_02550 or micg:GJV80_20440 or cth:Cthe_0605 or dpm:FNV33_04275 or cur:cu2019 or sang:SAIN_1206.
- NAD + 4-Hydroxy-benzylalcohol -> NADH + H+ + p-Hydroxybenzaldehyde in the cytosol. 4-hydroxy-benzyl-alcohol dehydrogenase, no gene assigned.
- 4 Cytochrome c2+ + O2 + 4 H+ <-> 4 Cytochrome c3+ + 2 H2O in the cytosol. Cytochrome C Oxidase (EC 1.7.2.1, 1.9.3.1), encoded by cur:cu1236 or cur:cu1478 or cur:cu1239.
- Selenomethionine + H2O + ATP <-> Se-Adenosylselenomethionine + Phosphate + PPi + H+ in the cytosol. Atp:L-Selenomethione S-Adenosyltransferase (EC 2.5.1.6), encoded by cur:cu0975.
- CTP + tRNA with a 3' cytidine <-> tRNA with a 3' CC + PPi + H+ in the cytosol. CTP:tRNA cytidylyltransferase (EC 2.7.7.72), encoded by chu:CHU_2535.
- tRNA with a 3' CC + ATP <-> tRNA with a 3' CCA end + PPi + H+ in the cytosol. ATP:tRNA adenylyltransferase (EC 2.7.7.72), encoded by chu:CHU_2535.
- 3 Quinolinate + H+ + 5 PRPP -> 13 CO + 6 PPi + 3 Nicotinate ribonucleotide in the cytosol. Nicotinate Nucleotide Pyrophosphate Phosphoribosyltransferase Carboxylating, encoded by cur:cu0075.
- Dihydrolipoamide + NAD <-> Lipoamide + NADH + H+ in the cytosol. Dihydrolipoamide Dehydrogenase (EC 1.8.1.4), encoded by kos:KORDIASMS9_03088 or cua:CU7111_1773 or mac:MA_1652.
- Pyruvate + H+ + Lipoamide -> S-Acetyldihydrolipoamide + CO2 in the cytosol. PYRUVATEDECARB-RXN (EC 1.2.4.1), encoded by cua:CU7111_1285.
- H2O + NAD + UDP-glucose -> UDPglucuronate + NADH + 4 H+ in the cytosol. Udp Glucose Nad 6 Oxidoreductase, encoded by cua:CU7111_1768.
- 2-Hydroxyethyl-ThPP + Pyruvate <-> TPP + (2S)-2-hydroxy-2-methyl-3-oxobutanoate in the cytosol. (S)-2-Acetolactate pyruvate-lyase (carboxylating) (EC 2.2.1.6), encoded by cua:CU7111_0738 or cua:CU7111_0739.
- 2-Oxobutyrate + 2-Hydroxyethyl-ThPP <-> TPP + 2-Aceto-2-hydroxybutanoate in the cytosol. (S)-2-Aceto-2-hydroxybutanoate pyruvate-lyase (carboxylating) (EC 2.2.1.6), encoded by cua:CU7111_0738 or cua:CU7111_0739.
- Pyruvate + 2-Hydroxyethyl-ThPP <-> TPP + ALCTT in the cytosol. 2-Acetolactate pyruvate-lyase (carboxylating) (EC 2.2.1.6), encoded by cua:CU7111_0738 or cua:CU7111_0739.
- Monocarboxylic acid amide + H2O <-> Carboxylic acid + NH3 in the cytosol. Monocarboxylic acid amide amidohydrolase (EC 3.5.1.4), encoded by cur:cu1060 or lagg:B0E33_10030 or cua:CU7111_0140.
- Adenosine 3-5-bisphosphate + H2O -> Phosphate + AMP in the cytosol. 3'(2'),5'-BISPHOSPHATE-NUCLEOTIDASE-RXN (EC 3.1.3.7), encoded by cur:cu1519 or kst:KSMBR1_2007 or dal:Dalk_2742.
- Purine + Ribose 1-phosphate -> Nebularine + Phosphate in the cytosol. Purine-Nucleoside:Phosphate Ribosyltransferase (EC 2.4.2.1), encoded by cur:cu0441.
- 2 Reducedferredoxin + 2 H+ <-> 2 Oxidizedferredoxin + H2 in the cytosol. (FeFe)-hydrogenase (EC 1.12.7.2, 1.12.99.-), encoded by nth:Nther_0884.
- 7 H+ + Selenite + 6 Reducedferredoxin <-> 3 H2O + Selenide + 6 Oxidizedferredoxin in the cytosol. Hydrogen-sulfide:ferredoxin oxidoreductase (EC 1.8.7.1), encoded by cua:CU7111_1695.
- Neurosporene + H2 -> zeta-Carotene in the cytosol. Zeta Carotene Hydrogen Donor Oxygen Oxidoreductase, encoded by cua:CU7111_1202.
- Vitamin K + NADH + H+ <-> Reduced Vitamin K + NAD in the cytosol. NADH:(quinone-acceptor) oxidoreductase (EC 1.6.5.2), encoded by stro:STRMOE7_21900 or pact:CA264_10595.
- ATP + H2CO3 + Holo-[carboxylase] <-> Carboxybiotin-carboxyl-carrier protein + ADP + Phosphate + H+ in the cytosol. biotin carboxylase (EC 6.3.4.14), encoded by cur:cu0446 or cur:cu1579.
- H2O + 2 NAD + L-Histidinol <-> 2 NADH + 3 H+ + L-Histidine in the cytosol. Histidinol dehydrogenase (EC 1.1.1.23), encoded by cur:cu1176.
- H2O + 1,3-Bisphospho-D-glycerate -> Phosphate + H+ + 3-Phosphoglycerate in the cytosol. Acylphosphatase (EC 3.6.1.7), encoded by cua:CU7111_0778.
- L-2-Amino-4-(hydroxymethylphosphinyl)butanoate + Acetyl-CoA <-> N-Acetylphinothricin + CoA + H+ in the cytosol. acetyl-CoA:phosphinothricin N-acetyltransferase (EC 2.3.1.183), encoded by vct:JV59_32675.
- Methanol + H2O2 -> 2 H2O + Formaldehyde in the cytosol. Methanol Hydrogen Peroxide Oxidoreductase (EC 1.11.1.21, 1.11.1.6, 1.11.1.7), encoded by cua:CU7111_1815 or age:AA314_05114.
- dTDPglucose <-> dTDP-galactose in the cytosol. dTDPglucose 4-epimerase (EC 5.1.3.2), encoded by led:BBK82_14000 or cua:CU7111_0878.
- Base Q + tRNA guanine <-> tRNA queuine + Guanine in the cytosol. tRNA-guanine:queuine tRNA-ribosyltransferase (EC 2.4.2.29), encoded by cua:CU7111_1853.
- Riboflavin + NADH + 2 H+ <-> Reduced riboflavin + NAD in the cytosol. Reduced-Riboflavin:Nad+ Oxidoreductase (EC 1.5.1.30, 1.5.1.41), encoded by lje:BUE77_07795.
- NADH + FAD + H+ <-> NAD + FADH2 in the cytosol. Fadh2:Nad+ Oxidoreductase (EC 1.5.1.37), encoded by lje:BUE77_07795.
- Cyanoglycoside + H2O <-> Cyanohydrin + D-Glucose in the cytosol. Cyanoglycoside glucohydrolase (EC 3.2.1.21), encoded by cua:CU7111_0008 or mfol:DXT68_14260.
- O2 + L-Malate -> H2O2 + Oxaloacetate in the cytosol. Malate Oxidase (EC 1.1.3.3), encoded by cur:cu0842.
- 5beta-Cholestane-3alpha,7alpha,26-triol + NAD <-> 3alpha,7alpha-Dihydroxy-5beta-cholestan-26-al + NADH + H+ in the cytosol. rxn03282 (EC 1.1.1.1), encoded by mes:Meso_1317.
- Protein serine + Dolichyl phosphate D-mannose <-> O-D-Mannosylprotein + H+ + Dolichyl phosphate in the cytosol. Dolichyl-phosphate-D-mannose:protein O-D-mannosyltransferase (EC 2.4.1.109), encoded by cua:CU7111_0539.
- beta-Carotene -> Isorenieratene + 8 H+ in the cytosol. rxn07391, encoded by rain:Rai3103_07445.
- NADP + 6-O-phosphonato-alpha-D-glucopyranose <-> NADPH + H+ + 6-phospho-D-glucono-1-5-lactone in the cytosol. Glucose 6-Phosphate Dehydrogenase (G6P-A) (EC 1.1.1.49), encoded by cur:cu0997.
- Se-Adenosylselenohomocysteine + H2O <-> Selenohomocysteine + Adenosine in the cytosol. Se-Adenosylselenohomocysteine hydrolase (EC 3.3.1.1), encoded by cua:CU7111_0471.
- UDP-L-arabinofuranose <-> UDP-L-arabinose in the cytosol. Os03g0599800 protein (EC 5.4.99.30), encoded by cua:CU7111_0150.
- S-Adenosyl-L-methionine + 2 S + Protein N6-(octanoyl)lysine <-> Protein N6-(lipoyl)lysine + L-Methionine + H+ + 5'-Deoxyadenosine in the cytosol. Protein N6 Octanoyl Lysine Sulfur Sulfurtransferase, encoded by cur:cu1249.
- NADPH + 5 H+ + Geranylgeranyl diphosphate <-> NADP + Phytyl diphosphate in the cytosol. Geranylgeranyl Reductase, encoded by hhk:HH1059_06380.
- 2-Dehydro-D-galactonate + NADP <-> 2,5-diketo-D-gluconate + NADPH + H+ in the cytosol. 2-dehydro-L-idonate:NADP+ 5-oxidoreductase (EC 1.1.1.274), encoded by cur:cu1549.
- NAD + 4-(Phosphonooxy)-threonine -> NADH + CO2 + 3-Amino-2-oxopropyl phosphate in the cytosol. 4-(phosphonooxy)threonine:NAD oxidoreductase (EC 1.1.1.262), encoded by rhj:HZY79_12550.
- L-methylmalonyl-CoA + NADPH + 4 H+ + Acyl-CoA <-> Multi-methyl-branched acyl-CoA + H2O + NADP + CoA + CO2 in the cytosol. Acyl-CoA:methylmalonyl-CoA C-acyltransferase (decarboxylating, oxoacyl- and enoyl-reducing) (EC 2.3.1.111), encoded by mshg:MSG_01621.
- 0.005 Mn2+ + 0.005 Na+ + 0.005 K+ + 0.005 BIOT + 0.005 PAN + 0.005 Pyridoxol + 0.005 Folate + 0.005 Nicotinamide + 0.005 ABEE + 0.005 Riboflavin + 0.005 Thiamin + 0.005 Co2+ + 0.005 Mg + 0.005 Ca2+ + 0.005 Fe2+ + 0.005 Cl- + 0.005 Acetyl-CoA + 0.0005 CoA + 0.0005 FAD + 0.005 NAD + 0.005 NADH + 0.005 NADP + 0.005 NADPH + 0.005 ATP + 0.005 ADP + 0.5 Phosphate + 0.005 PPi + 0.005 GTP + 0.005 GDP -> Cofactor Pool in the cytosol. Cofactor Pool, no gene assigned.
- 16 NADPH + 15 H+ + Acetoacetyl-ACP + 7 Malonyl-acyl-carrierprotein- -> 8 H2O + 16 NADP + 7 CO2 + 7 ACP + Octadecanoyl-ACP in the cytosol. Fatty Acid Biosynthesis (N-C18:0), no gene assigned.
- 1-octadecanoyl-sn-glycerol 3-phosphate + Octadecanoyl-ACP + 2 H+ -> 1,2-dioctadecanoyl-sn-glycerol 3-phosphate + ACP in the cytosol. 1-octadecanoyl-sn-glycerol 3-phosphate O-acyltransferase (n-C18:0) (EC 2.3.1.51), no gene assigned.
- CTP + 1,2-dioctadecanoyl-sn-glycerol 3-phosphate -> PPi + H+ + CDP-1,2-dioctadecanoylglycerol in the cytosol. CDP-diacylglycerol synthetase (n-C18:0) (EC 2.7.7.41), no gene assigned.
- CDP-1,2-dioctadecanoylglycerol + Glycerol-3-phosphate -> Phosphatidylglycerophosphate dioctadecanoyl + CMP in the cytosol. Phosphatidylglycerol synthase (n-C18:0) (EC 2.7.8.5), no gene assigned.
- H2O + Phosphatidylglycerophosphate dioctadecanoyl -> Phosphatidylglycerol dioctadecanoyl + Phosphate + H+ in the cytosol. phosphatidylglycerol phosphate phosphatase (n-C18:0) (EC 3.1.3.27), no gene assigned.
- 0.005 Phosphatidylglycerophosphate dihexadecanoyl + 0.005 Phosphatidylglycerophosphate ditetradecanoyl + 0.005 Phosphatidylglycerol dioctadecanoyl + 0.005 Diglucosyl-1,2 dipalmitoylglycerol + 0.005 Diglucosyl-1,2 dimyristoylglycerol + 0.005 Monoglucosyl-1,2 dipalmitoylglycerol + 0.005 Monoglucosyl-1,2 dimyristoylglycerol -> Lipid in the cytosol. Lipid composition, no gene assigned.
- H+ + Glycerol-3-phosphate + Octadecanoyl-ACP -> ACP + 1-octadecanoyl-sn-glycerol 3-phosphate in the cytosol. glycerol-3-phosphate acyltransferase (C18:0) (EC 2.3.1.15), no gene assigned.
- H2O + AIR -> 2 Formate + 4 H+ + 4-Amino-5-phosphomethyl-2-methylpyrimidine in the cytosol. 4-amino-2-methyl-5-phosphomethylpyrimidine synthetase, no gene assigned.
- Undecaprenyl-diphospho-N-acetylmuramoyl-(N-acetylglucosamine)-L-alanyl-gamma-D-glutamyl-L-lysyl-D-alanyl-D-alanine + Undecaprenyl-diphospho-N-acetylmuramoyl--N-acetylglucosamine-L-ala-D-glu-meso-2-6-diaminopimeloyl-D-ala-D-ala + 4 ATP + H2O -> generic peptidoglycan (mass) + Bactoprenyl diphosphate + 0.5 D-Alanine + 4 ADP + 4 Phosphate in the cytosol. Peptidoglycan synthesis, no gene assigned.
- 0.05 Teichoic acid + 1.5 generic peptidoglycan (mass) -> Cell Wall polymer in the cytosol. Gram positive cell wall biosynthesis, no gene assigned.
- Glycerol-3-phosphate + Myristoyl-ACP -> 1-tetradecanoyl-sn-glycerol 3-phosphate + ACP in the cytosol. glycerol-3-phosphate acyltransferase (C14:0) (EC 2.3.1.15), no gene assigned.
- 1-tetradecanoyl-sn-glycerol 3-phosphate + H+ + Myristoyl-ACP -> 1,2-ditetradecanoyl-sn-glycerol 3-phosphate + ACP in the cytosol. 1-tetradecanoyl-sn-glycerol 3-phosphate O-acyltransferase (n-C14:0) (EC 2.3.1.51), no gene assigned.
- H2O + 1,2-ditetradecanoyl-sn-glycerol 3-phosphate -> Phosphate + H+ + 1,2-Diacyl-sn-glycerol ditetradecanoyl in the cytosol. Phosphatidate phosphatase (n-C14:0) (EC 3.1.3.4), no gene assigned.
- 1,2-Diacyl-sn-glycerol ditetradecanoyl + UDP-glucose -> Monoglucosyl-1,2 dimyristoylglycerol + UDP in the cytosol. myristoyl-UDP-glucosyltransferase (monoglucosyl), no gene assigned.
- UDP-glucose + Monoglucosyl-1,2 dimyristoylglycerol -> Diglucosyl-1,2 dimyristoylglycerol + UDP in the cytosol. myristoyl-UDP-glucosyltransferase (diglucosyl), no gene assigned.
- CTP + 1,2-ditetradecanoyl-sn-glycerol 3-phosphate -> PPi + H+ + CDP-1,2-ditetradecanoylglycerol in the cytosol. CDP-diacylglycerol synthetase (n-C14:0) (EC 2.7.7.41), no gene assigned.
- CDP-1,2-ditetradecanoylglycerol + Glycerol-3-phosphate -> Phosphatidylglycerophosphate ditetradecanoyl + CMP in the cytosol. Phosphatidylglycerol synthase (n-C14:0) (EC 2.7.8.5), no gene assigned.
- NADPH + NH3 + 2 H+ + tetrahydrodipicolinate -> NADP + meso-2,6-Diaminopimelate in the cytosol. diaminopimelate dehydrogenase, no gene assigned.
- N-Acetyl-beta-D-mannosaminyl-1,4-N-acetyl-D- glucosaminyldiphosphoundecaprenol + CDPglycerol -> CMP + Teichoic acid in the cytosol. Teichoic acid biosynthesis, no gene assigned.
- H+ + Glycerol-3-phosphate + Palmitoyl-CoA -> CoA + 1-hexadecanoyl-sn-glycerol 3-phosphate in the cytosol. Glycerol-3-Phosphate: Acyl-Coa Acyltransferase (16:0) (EC 2.3.1.15), no gene assigned.
- 1-hexadecanoyl-sn-glycerol 3-phosphate + Palmitoyl-ACP + H+ -> 1,2-dihexadecanoyl-sn-glycerol 3-phosphate + ACP in the cytosol. 1-hexadecanoyl-sn-glycerol 3-phosphate O-acyltransferase (n-C16:0) (EC 2.3.1.51), no gene assigned.
- 1,2-dihexadecanoyl-sn-glycerol 3-phosphate + CTP -> CDP-1,2-dihexadecanoylglycerol + PPi + H+ in the cytosol. CDP-diacylglycerol synthetase (n-C16:0) (EC 2.7.7.41), no gene assigned.
- Glycerol-3-phosphate + CDP-1,2-dihexadecanoylglycerol -> CMP + Phosphatidylglycerophosphate dihexadecanoyl in the cytosol. Phosphatidylglycerol synthase (n-C16:0) (EC 2.7.8.5), no gene assigned.
- H2O + 1,2-dihexadecanoyl-sn-glycerol 3-phosphate -> 1,2-Diacyl-sn-glycerol dihexadecanoyl + Phosphate + H+ in the cytosol. Phosphatidate phosphatase (n-C16:0) (EC 3.1.3.4), no gene assigned.
- UDP-glucose + 1,2-Diacyl-sn-glycerol dihexadecanoyl -> UDP + Monoglucosyl-1,2 dipalmitoylglycerol in the cytosol. palmitoyl-UDP-glucosyltransferase (monoglucosyl), no gene assigned.
- Monoglucosyl-1,2 dipalmitoylglycerol + UDP-glucose -> Diglucosyl-1,2 dipalmitoylglycerol + UDP in the cytosol. palmitoyl-UDP-glucosyltransferase (diglucosyl), no gene assigned.
- 2 NADPH + H+ + Myristoyl-ACP + Malonyl-acyl-carrierprotein- -> H2O + 2 NADP + CO2 + ACP + Palmitoyl-ACP in the cytosol. fatty-acyl-ACP synthase (n-C16:0ACP), mitochondrial, no gene assigned.
- dATP + 0.5 dCTP + TTP + 0.5 dGTP + 4 ATP + H2O -> DNA replication + 4 ADP + 4 Phosphate + PPi in the cytosol. DNA replication, no gene assigned.
- 0.5 CTP + 0.5 UTP + 2 ATP + 0.5 GTP + H2O -> RNA transcription + 2 ADP + 2 Phosphate + PPi in the cytosol. RNA transcription, no gene assigned.
- 8 ATP + 8 NADPH + 8 L-Glutamate -> 8 NADP + 8 PPi + 8 AMP + 8 L-Glutamate1-semialdehyde in the cytosol. Glutamyl-tRNA Reductase (EC 1.2.1.70, 6.1.1.17), no gene assigned.